Squalene and cholesterol synthesis in Lactobacillus iners UPII 143 D
Subsystem of AGORA2 Lactobacillus iners UPII 143 D, a genome-scale metabolic model of Lactobacillus iners UPII 143 D, version 2.01. It holds 6 reactions and 11 genes.
Reactions are grouped by the subsystem they have in other AGORA2 strains.

1. Hydroxymethylglutaryl CoA reductase (ir) (HMGCOARxi), EC 1.1.1.88
   2 proton + Hydroxymethylglutaryl-CoA + 2 Nicotinamide adenine dinucleotide - reduced => Coenzyme A + (R)-mevalonate + 2 Nicotinamide adenine dinucleotide  (cytoplasm)
   Genes: WP_006731195.1 or HMPREF0522_RS00735

2. Mevalonate Kinase (ATP) Cytosol (MEVK1c)
   ATP + (R)-mevalonate => (R)-5-phosphonatomevalonate(3-) + ADP + proton  (cytoplasm)
   Genes: WP_006737418.1 or HMPREF0522_RS04120

3. Phosphomevalonate Kinase, Cytosol (PMEVKc)
   (R)-5-phosphonatomevalonate(3-) + ATP => (R)-5-Diphosphomevalonate + ADP  (cytoplasm)
   Genes: G6Z82_RS03345 or HMPREF0522_RS04130

4. Diphosphomevalonate Decarboxylase, Cytosol (DPMVDc)
   (R)-5-Diphosphomevalonate + ATP => ADP + Carbon dioxide + Isopentenyl diphosphate + hydrogenphosphate  (cytoplasm)
   Genes: WP_006737448.1 or HMPREF0522_RS04125

5. Isopentenyl-Diphosphate D-Isomerase (IPDDI), EC 5.3.3.2
   Isopentenyl diphosphate <=> Dimethylallyl diphosphate  (cytoplasm)
   Genes: HMPREF0522_RS04135

6. Hydroxymethylglutaryl CoA synthase (HMGCOAS), EC 2.3.3.10
   Coenzyme A + proton + Hydroxymethylglutaryl-CoA <=> Acetoacetyl-CoA + Acetyl-CoA + Water  (cytoplasm)
   Genes: HMPREF0522_RS00730 or WP_006731238.1

Genes: WP_006737448.1, HMPREF0522_RS04125, WP_006731195.1, HMPREF0522_RS00735, HMPREF0522_RS00730, WP_006731238.1, HMPREF0522_RS04135, WP_006737418.1, HMPREF0522_RS04120, G6Z82_RS03345, HMPREF0522_RS04130